bin8.mdl (vicru93/Community-scale-metabolic-modelling-in-AD): Pantothenate and CoA biosynthesis
Organism: an organism or community that the file does not name
12 reactions and 9 genes.
The model file names no subsystems; reactions are grouped by the subsystem or pathway that their identifiers have in BiGG, VMH, KEGG or MetaCyc, so a group may be only a fragment of its pathway.

reaction | equation | compartment | EC | gene rule | PMID
CoA:apo-[acyl-carrier-protein] pantetheinephosphotransferase | CoA + apo-ACP ⇌ Adenosine 3-5-bisphosphate + ACP | cytosol | 2.7.8.-, 2.7.8.7 | bin8_SPAdes_re-assembly_contigs.fa_assembly.RAST.CDS.247_mRNA and bin8_SPAdes_re-assembly_contigs.fa_assembly.RAST.CDS.247 | -
ATP:pantothenate 4'-phosphotransferase | ATP + PAN → ADP + H+ + 4-phosphopantothenate | cytosol | 2.7.1.33 | bin8_SPAdes_re-assembly_contigs.fa_assembly.RAST.CDS.13 and bin8_SPAdes_re-assembly_contigs.fa_assembly.RAST.CDS.13_mRNA | -
(R)-4'-Phosphopantothenate:L-cysteine ligase | CTP + L-Cysteine + 4-phosphopantothenate → PPi + CMP + 2 H+ + (R)-4'-Phosphopantothenoyl-L-cysteine | cytosol | 6.3.2.5 | bin8_SPAdes_re-assembly_contigs.fa_assembly.RAST.CDS.1511 | -
N-[(R)-4'-Phosphopantothenoyl]-L-cysteine carboxy-lyase | H+ + (R)-4'-Phosphopantothenoyl-L-cysteine → CO2 + Phosphopantetheine | cytosol | 4.1.1.36 | bin8_SPAdes_re-assembly_contigs.fa_assembly.RAST.CDS.1511 | -
ATP:pantetheine-4'-phosphate adenylyltransferase | ATP + Phosphopantetheine → PPi + Dephospho-CoA | cytosol | 2.7.7.3 | bin8_SPAdes_re-assembly_contigs.fa_assembly.RAST.CDS.1079_mRNA and bin8_SPAdes_re-assembly_contigs.fa_assembly.RAST.CDS.1079 | -
ATP:dephospho-CoA 3'-phosphotransferase | ATP + Dephospho-CoA → ADP + CoA + H+ | cytosol | 2.7.1.24 | bin8_SPAdes_re-assembly_contigs.fa_assembly.RAST.CDS.445 and bin8_SPAdes_re-assembly_contigs.fa_assembly.RAST.CDS.445_mRNA | -
(R)-4'-Phosphopantothenate:L-cysteine ligase | ATP + L-Cysteine + 4-phosphopantothenate → PPi + AMP + 2 H+ + (R)-4'-Phosphopantothenoyl-L-cysteine | cytosol | 6.3.2.51, 6.3.2.5 | bin8_SPAdes_re-assembly_contigs.fa_assembly.RAST.CDS.1511 | -
ATP:pantothenate 4'-phosphotransferase | ATP + N-Pantothenoylcysteine → ADP + H+ + (R)-4'-Phosphopantothenoyl-L-cysteine | cytosol | 2.7.1.33 | bin8_SPAdes_re-assembly_contigs.fa_assembly.RAST.CDS.13 and bin8_SPAdes_re-assembly_contigs.fa_assembly.RAST.CDS.13_mRNA | -
ATP:pantothenate 4'-phosphotransferase | ATP + Pantetheine → ADP + H+ + Phosphopantetheine | cytosol | 2.7.1.33, 2.7.1.34 | bin8_SPAdes_re-assembly_contigs.fa_assembly.RAST.CDS.13 and bin8_SPAdes_re-assembly_contigs.fa_assembly.RAST.CDS.13_mRNA | -
pyruvate:pyruvate acetaldehydetransferase (decarboxylating) | 2 Pyruvate + H+ → ALCTT + CO2 | cytosol | 2.2.1.6 | - | -
2,3-Dihydroxy-3-methylbutanoate:NADP+ oxidoreductase (isomerizing) | NADPH + H+ + ALCTT → NADP + 2,3-Dihydroxy-isovalerate | cytosol | 1.1.1.86 | - | -
2,3-Dihydroxy-3-methylbutanoate hydro-lyase | 2,3-Dihydroxy-isovalerate → H2O + 3-Methyl-2-oxobutanoate | cytosol | 4.2.1.9 | - | -